Vibrio vulnificus YJ016 (ModelSEED/ProjectNotebooks): Streptomycin biosynthesis
Organism: Vibrio vulnificus YJ016
5 reactions and 5 genes.
The model file names no subsystems; reactions are grouped by the subsystem or pathway that their identifiers have in BiGG, VMH, KEGG or MetaCyc, so a group may be only a fragment of its pathway.

reaction | equation | compartment | EC | gene rule | PMID
dTTP:alpha-D-glucose-1-phosphate thymidylyltransferase | Glucose-1-phosphate + TTP <-> PPi + dTDPglucose | cytosol | 2.7.7.24 | peg_369 | -
dTDPglucose 4,6-hydro-lyase | dTDPglucose -> H2O + dTDP-4-oxo-6-deoxy-D-glucose | cytosol | 4.2.1.46 | peg_368 | -
dTDP-4-dehydro-6-deoxy-D-glucose 3,5-epimerase | dTDP-4-oxo-6-deoxy-D-glucose <-> dTDP-4-oxo-L-rhamnose | cytosol | 5.1.3.13 | peg_371 | -
dTDP-6-deoxy-L-mannose:NADP+ 4-oxidoreductase | dTDP-rhamnose + NADP <-> H+ + NADPH + dTDP-4-oxo-L-rhamnose | cytosol | 1.1.1.133 | peg_370 | -
1D-myo-Inositol 3-phosphate phosphahydrolase | H2O + Inositol 3-phosphate -> H+ + L-Inositol + Phosphate | cytosol | 3.1.3.25 | peg_5520 | -